One subsystem of Propionibacterium avidum 44067 (epalanques/MSBHH), a genome-scale metabolic model of Cutibacterium avidum 44067: 3 reactions and 2 genes.

reaction | equation | compartment | EC | gene rule | PMID
carboxylic acid dissociation | Water + carbon dioxide <-> proton + Bicarbonate | cytosol | 4.2.1.1 | g.30858.CDS.1725 | -
Peroxidase (multiple substrates) | Hydrogen peroxide + methanol -> 2 Water + formaldehyde | cytosol | 1.11.1.7 | g.30858.CDS.2021 | -
inorganic triphosphatase | Water + triphosphate(5-) -> proton + hydrogenphosphate + Diphosphate | cytosol | 3.1.1.4 | - | -

Genes: g.30858.CDS.1725, g.30858.CDS.2021

Subsystem: Miscellaneous